# Metabolic pathways - Mycobacterium lepromatosis (part 3 of 6)
KEGG pathway mlm01100
Organism: Mycobacterium lepromatosis (Prokaryotes > Bacteria > Actinomycetota > Mycobacterium)
Projected from a reference pathway through KEGG orthologs, so not all of it need apply to this organism.

## Propanoyl-CoA metabolism, propanoyl-CoA => succinyl-CoA (module M00741, complete in this genome)
Step 3: (R)-Methylmalonyl-CoA <=> Succinyl-CoA (R00833, EC 5.4.99.2). Catalysed by methylmalonyl-CoA mutase: mutB (MLPF_2278), mutA (MLPF_2279).

## Phosphatidylethanolamine (PE) biosynthesis, PA => PS => PE (module M00093, complete in this genome)
Step 1: Phosphatidate <=> CDP-diacylglycerol. CTP + Phosphatidate <=> Diphosphate + CDP-diacylglycerol (R01799, EC 2.7.7.41). Catalysed by phosphatidate cytidylyltransferase: cdsA (MLPF_1742).
Step 2: CDP-diacylglycerol <=> Phosphatidylserine. CDP-diacylglycerol + L-Serine <=> CMP + Phosphatidylserine (R01800, EC 2.7.8.8). Catalysed by CDP-diacylglycerol---serine O-phosphatidyltransferase: pssA (MLPF_0487).
Step 3: Phosphatidylserine <=> Phosphatidylethanolamine. Phosphatidylserine <=> Phosphatidylethanolamine + CO2 (R02055, EC 4.1.1.65). Catalysed by phosphatidylserine decarboxylase: psd (MLPF_0488).

## Arginine biosynthesis, ornithine => arginine (module M00844, complete in this genome)
Step 1: Carbamoyl phosphate + L-Ornithine <=> L-Citrulline. Carbamoyl phosphate + L-Ornithine <=> Orthophosphate + L-Citrulline (R01398, EC 2.1.3.3). Catalysed by ornithine carbamoyltransferase: argF (MLPF_1960).
Step 2: L-Citrulline + L-Aspartate <=> N-(L-Arginino)succinate. ATP + L-Citrulline + L-Aspartate <=> AMP + Diphosphate + N-(L-Arginino)succinate (R01954, EC 6.3.4.5). Catalysed by argininosuccinate synthase: argG (MLPF_1962).
Step 3: N-(L-Arginino)succinate <=> L-Arginine + Fumarate. N-(L-Arginino)succinate <=> Fumarate + L-Arginine (R01086, EC 4.3.2.1). Catalysed by argininosuccinate lyase: argH (MLPF_1963).

## GDP-Man biosynthesis, Fru-6P => GDP-Man (module M01000, complete in this genome)
Step 1: D-Fructose 6-phosphate <=> D-Mannose 6-phosphate. D-Mannose 6-phosphate <=> D-Fructose 6-phosphate (R00772, EC 5.3.1.8). Catalysed by mannose-6-phosphate isomerase: manA (MLPF_1201).
Step 2: D-Mannose 6-phosphate <=> D-Mannose 1-phosphate (R01818, EC 5.4.2.8). Catalysed by phosphomannomutase: manB (MLPF_1142), manB (MLPF_1199).
Step 3: D-Mannose 1-phosphate <=> GDP-mannose. GTP + D-Mannose 1-phosphate <=> Diphosphate + GDP-mannose (R00885, EC 2.7.7.13). Catalysed by mannose-1-phosphate guanylyltransferase: rmlA2 (MLPF_1189).

## UDP-Galf biosynthesis, UDP-Glc => UDP-Galf (module M01004, complete in this genome)
Step 1: UDP-glucose <=> UDP-alpha-D-galactose (R00291, EC 5.1.3.2). Catalysed by UDP-glucose 4-epimerase: galE (MLPF_0281), galE (MLPF_0433).
Step 2: UDP-alpha-D-galactose <=> UDP-alpha-D-galactofuranose (R00505, EC 5.4.99.9). Catalysed by UDP-galactopyranose mutase: glf (MLPF_0108).

## beta-Oxidation (module M00087, partly present)
Step 1: Palmitoyl-CoA <=> trans-Hexadec-2-enoyl-CoA. Palmitoyl-CoA + FAD <=> trans-Hexadec-2-enoyl-CoA + FADH2 (R01279, EC 1.3.8.7). Catalysed by acyl-CoA dehydrogenase: fadE23 (MLPF_2194).
Step 2: trans-Hexadec-2-enoyl-CoA <=> (S)-3-Hydroxyhexadecanoyl-CoA. (S)-3-Hydroxyhexadecanoyl-CoA <=> trans-Hexadec-2-enoyl-CoA + H2O (R04738, EC 4.2.1.17). Catalysed by enoyl-CoA hydratase: echA (MLPF_0465), echA (MLPF_0639), echA (MLPF_1021), echA (MLPF_1682); 3-hydroxyacyl-CoA dehydrogenase / enoyl-CoA hydratase / 3-hydroxybutyryl-CoA epimerase: fadB (MLPF_3024).
Step 3: (S)-3-Hydroxyhexadecanoyl-CoA <=> 3-Oxopalmitoyl-CoA. (S)-3-Hydroxyhexadecanoyl-CoA + NAD+ <=> 3-Oxopalmitoyl-CoA + NADH + H+ (R04737, EC 1.1.1.35). Catalysed by 3-hydroxyacyl-CoA dehydrogenase / enoyl-CoA hydratase / 3-hydroxybutyryl-CoA epimerase: fadB.
Step 4: 3-Oxopalmitoyl-CoA <=> Tetradecanoyl-CoA + Acetyl-CoA. Reaction R03991. No gene is listed for this step.
Step 5: Tetradecanoyl-CoA <=> trans-Tetradec-2-enoyl-CoA. Tetradecanoyl-CoA + FAD <=> trans-Tetradec-2-enoyl-CoA + FADH2 (R03990, EC 1.3.8.7). Catalysed by acyl-CoA dehydrogenase: fadE23.
Step 6: trans-Tetradec-2-enoyl-CoA <=> (S)-3-Hydroxytetradecanoyl-CoA. (S)-3-Hydroxytetradecanoyl-CoA <=> trans-Tetradec-2-enoyl-CoA + H2O (R04740, EC 4.2.1.17). Catalysed by enoyl-CoA hydratase: echA; 3-hydroxyacyl-CoA dehydrogenase / enoyl-CoA hydratase / 3-hydroxybutyryl-CoA epimerase: fadB.
Step 7: (S)-3-Hydroxytetradecanoyl-CoA <=> 3-Oxotetradecanoyl-CoA. (S)-3-Hydroxytetradecanoyl-CoA + NAD+ <=> 3-Oxotetradecanoyl-CoA + NADH (R04739, EC 1.1.1.35). Catalysed by 3-hydroxyacyl-CoA dehydrogenase / enoyl-CoA hydratase / 3-hydroxybutyryl-CoA epimerase: fadB.
Step 8: 3-Oxotetradecanoyl-CoA <=> Lauroyl-CoA + Acetyl-CoA. Reaction R03858. No gene is listed for this step.
Step 9: Lauroyl-CoA <=> 2-trans-Dodecenoyl-CoA. Lauroyl-CoA + FAD <=> 2-trans-Dodecenoyl-CoA + FADH2 (R03857, EC 1.3.8.7). Catalysed by acyl-CoA dehydrogenase: fadE23.
Step 10: 2-trans-Dodecenoyl-CoA <=> (S)-3-Hydroxydodecanoyl-CoA. (S)-3-Hydroxydodecanoyl-CoA <=> 2-trans-Dodecenoyl-CoA + H2O (R04170, EC 4.2.1.17). Catalysed by enoyl-CoA hydratase: echA; 3-hydroxyacyl-CoA dehydrogenase / enoyl-CoA hydratase / 3-hydroxybutyryl-CoA epimerase: fadB.
Step 11: (S)-3-Hydroxydodecanoyl-CoA <=> 3-Oxododecanoyl-CoA. (S)-3-Hydroxydodecanoyl-CoA + NAD+ <=> 3-Oxododecanoyl-CoA + NADH + H+ (R04741, EC 1.1.1.35). Catalysed by 3-hydroxyacyl-CoA dehydrogenase / enoyl-CoA hydratase / 3-hydroxybutyryl-CoA epimerase: fadB.
Step 12: 3-Oxododecanoyl-CoA <=> Decanoyl-CoA + Acetyl-CoA. Reaction R04742. No gene is listed for this step.
Step 13: Decanoyl-CoA <=> trans-Dec-2-enoyl-CoA. Decanoyl-CoA + FAD <=> trans-Dec-2-enoyl-CoA + FADH2 (R04754, EC 1.3.8.7). Catalysed by acyl-CoA dehydrogenase: fadE23.
Step 14: trans-Dec-2-enoyl-CoA <=> (S)-Hydroxydecanoyl-CoA. (S)-Hydroxydecanoyl-CoA <=> trans-Dec-2-enoyl-CoA + H2O (R04744, EC 4.2.1.17). Catalysed by enoyl-CoA hydratase: echA; 3-hydroxyacyl-CoA dehydrogenase / enoyl-CoA hydratase / 3-hydroxybutyryl-CoA epimerase: fadB.
Step 15: (S)-Hydroxydecanoyl-CoA <=> 3-Oxodecanoyl-CoA. Reaction R04743. No gene is listed for this step.
Step 16: 3-Oxodecanoyl-CoA <=> Octanoyl-CoA + Acetyl-CoA. Reaction R03778. No gene is listed for this step.
Step 17: Octanoyl-CoA <=> trans-Oct-2-enoyl-CoA. Octanoyl-CoA + FAD <=> trans-Oct-2-enoyl-CoA + FADH2 (R03777, EC 1.3.8.7). Catalysed by acyl-CoA dehydrogenase: fadE23.
Step 18: trans-Oct-2-enoyl-CoA <=> (S)-3-Hydroxyoctanoyl-CoA. (S)-3-Hydroxyoctanoyl-CoA <=> trans-Oct-2-enoyl-CoA + H2O (R04746, EC 4.2.1.17). Catalysed by enoyl-CoA hydratase: echA; 3-hydroxyacyl-CoA dehydrogenase / enoyl-CoA hydratase / 3-hydroxybutyryl-CoA epimerase: fadB.
Step 19: (S)-3-Hydroxyoctanoyl-CoA <=> 3-Oxooctanoyl-CoA. (S)-3-Hydroxyoctanoyl-CoA + NAD+ <=> 3-Oxooctanoyl-CoA + NADH + H+ (R04745, EC 1.1.1.35). Catalysed by 3-hydroxyacyl-CoA dehydrogenase / enoyl-CoA hydratase / 3-hydroxybutyryl-CoA epimerase: fadB.
Step 20: 3-Oxooctanoyl-CoA <=> Hexanoyl-CoA + Acetyl-CoA. Reaction R04747. No gene is listed for this step.
Step 21: Hexanoyl-CoA <=> trans-Hex-2-enoyl-CoA. Hexanoyl-CoA + FAD <=> trans-Hex-2-enoyl-CoA + FADH2 (R04751, EC 1.3.8.7). Catalysed by acyl-CoA dehydrogenase: fadE23.
Step 22: trans-Hex-2-enoyl-CoA <=> (S)-Hydroxyhexanoyl-CoA. (S)-Hydroxyhexanoyl-CoA <=> trans-Hex-2-enoyl-CoA + H2O (R04749, EC 4.2.1.17). Catalysed by enoyl-CoA hydratase: echA; 3-hydroxyacyl-CoA dehydrogenase / enoyl-CoA hydratase / 3-hydroxybutyryl-CoA epimerase: fadB.
Step 23: (S)-Hydroxyhexanoyl-CoA <=> 3-Oxohexanoyl-CoA. (S)-Hydroxyhexanoyl-CoA + NAD+ <=> 3-Oxohexanoyl-CoA + NADH + H+ (R04748, EC 1.1.1.35). Catalysed by 3-hydroxyacyl-CoA dehydrogenase / enoyl-CoA hydratase / 3-hydroxybutyryl-CoA epimerase: fadB.
Step 24: 3-Oxohexanoyl-CoA <=> Butanoyl-CoA + Acetyl-CoA. Acetyl-CoA + Butanoyl-CoA <=> CoA + 3-Oxohexanoyl-CoA (R01177, EC 2.3.1.9). Catalysed by acetyl-CoA C-acetyltransferase: fadA4 (MLPF_1583), fadA (MLPF_3023).
Step 25: Butanoyl-CoA <=> Crotonoyl-CoA. Butanoyl-CoA + FAD <=> FADH2 + Crotonoyl-CoA (R01175, EC 1.3.8.7). Catalysed by acyl-CoA dehydrogenase: fadE23.
Step 26: Crotonoyl-CoA <=> (S)-3-Hydroxybutanoyl-CoA. (S)-3-Hydroxybutanoyl-CoA <=> Crotonoyl-CoA + H2O (R03026, EC 4.2.1.17). Catalysed by enoyl-CoA hydratase: echA; 3-hydroxyacyl-CoA dehydrogenase / enoyl-CoA hydratase / 3-hydroxybutyryl-CoA epimerase: fadB.
Step 27: (S)-3-Hydroxybutanoyl-CoA <=> Acetoacetyl-CoA. (S)-3-Hydroxybutanoyl-CoA + NAD+ <=> Acetoacetyl-CoA + NADH + H+ (R01975, EC 1.1.1.35). Catalysed by 3-hydroxyacyl-CoA dehydrogenase / enoyl-CoA hydratase / 3-hydroxybutyryl-CoA epimerase: fadB.
Step 28: Acetoacetyl-CoA <=> Acetyl-CoA. 2 Acetyl-CoA <=> CoA + Acetoacetyl-CoA (R00238, EC 2.3.1.9). Catalysed by acetyl-CoA C-acetyltransferase: fadA4, fadA.

## Meromycolic acid biosynthesis, initiation and elongation FAS II (KasA and KasB) (module M00886, partly present)
Step 1: Acetyl-CoA <=> Malonyl-CoA. Reaction R00742 (MLPF_1246, bccA, accD6), as in step 1 of module M00082.
Step 2: Malonyl-CoA + Acyl-carrier protein <=> Malonyl-[acyl-carrier protein]. Reaction R01626 (fabD, fas), as in step 2 of module M00082.
Step 3: Long-chain acyl-CoA + Malonyl-[acyl-carrier protein] => Long-chain 3-oxoacyl-[acyl-carrier protein]. Reaction R13257. No gene is listed for this step.
Step 4: From the product of step 2: Long-chain acyl-[acyl-carrier protein] + Malonyl-[acyl-carrier protein] => Long-chain 3-oxoacyl-[acyl-carrier protein]. Long-chain acyl-[acyl-carrier protein] + Malonyl-[acyl-carrier protein] <=> Long-chain 3-oxoacyl-[acyl-carrier protein] + CO2 + Acyl-carrier protein (R13258, EC 2.3.1.293). Catalysed by meromycolic acid 3-oxoacyl-[acyl-carrier protein] synthase I: kasA (MLPF_0930).
Step 5: Long-chain 3-oxoacyl-[acyl-carrier protein] => Long-chain (3R)-3-hydroxyacyl-[acyl-carrier protein]. Long-chain (3R)-3-hydroxyacyl-[acyl-carrier protein] + NADP+ <=> Long-chain 3-oxoacyl-[acyl-carrier protein] + NADPH + H+ (R13259, EC 1.1.1.-). Catalysed by meromycolic acid 3-oxoacyl-[acyl-carrier protein] reductase: fabG1 (MLPF_2286).
Step 6: Long-chain (3R)-3-hydroxyacyl-[acyl-carrier protein] => Long-chain trans-2-enoyl-[acyl-carrier protein]. Long-chain (3R)-3-hydroxyacyl-[acyl-carrier protein] <=> Long-chain trans-2-enoyl-[acyl-carrier protein] + H2O (R13260, EC 4.2.1.-). Catalysed by meromycolic acid (3R)-3-hydroxyacyl-[acyl-carrier protein] dehydratase HadA: MLPF_2422; meromycolic acid (3R)-3-hydroxyacyl-[acyl-carrier protein] dehydratase HadB: MLPF_2421.
Step 7: Long-chain trans-2-enoyl-[acyl-carrier protein] => Long-chain acyl-[acyl-carrier protein]. Long-chain acyl-[acyl-carrier protein] + NAD+ <=> Long-chain trans-2-enoyl-[acyl-carrier protein] + NADH + H+ (R13261, EC 1.3.1.118). Catalysed by meromycolic acid enoyl-[acyl-carrier protein] reductase: inhA (MLPF_2285).
Step 8: From the product of step 2: Very-long-chain acyl-[acyl-carrier protein] + Malonyl-[acyl-carrier protein] => Very-long-chain 3-oxoacyl-[acyl-carrier protein]. Very-long-chain acyl-[acyl-carrier protein] + Malonyl-[acyl-carrier protein] <=> Very-long-chain 3-oxoacyl-[acyl-carrier protein] + CO2 + Acyl-carrier protein (R13262, EC 2.3.1.293). Catalysed by meromycolic acid 3-oxoacyl-[acyl-carrier protein] synthase I: kasA.
Step 9: Very-long-chain 3-oxoacyl-[acyl-carrier protein] => Very-long-chain (3R)-3-hydroxyacyl-[acyl-carrier protein]. Very-long-chain (3R)-3-hydroxyacyl-[acyl-carrier protein] + NADP+ <=> Very-long-chain 3-oxoacyl-[acyl-carrier protein] + NADPH + H+ (R13263, EC 1.1.1.-). Catalysed by meromycolic acid 3-oxoacyl-[acyl-carrier protein] reductase: fabG1.
Step 10: Very-long-chain (3R)-3-hydroxyacyl-[acyl-carrier protein] => Very-long-chain trans-2-enoyl-[acyl-carrier protein]. Very-long-chain (3R)-3-hydroxyacyl-[acyl-carrier protein] <=> Very-long-chain trans-2-enoyl-[acyl-carrier protein] + H2O (R13264, EC 4.2.1.-). Catalysed by meromycolic acid (3R)-3-hydroxyacyl-[acyl-carrier protein] dehydratase HadA: MLPF_2422; meromycolic acid (3R)-3-hydroxyacyl-[acyl-carrier protein] dehydratase HadB: MLPF_2421.
Step 11: Very-long-chain trans-2-enoyl-[acyl-carrier protein] => Very-long-chain acyl-[acyl-carrier protein]. Very-long-chain acyl-[acyl-carrier protein] + NAD+ <=> Very-long-chain trans-2-enoyl-[acyl-carrier protein] + NADH + H+ (R13265, EC 1.3.1.118). Catalysed by meromycolic acid enoyl-[acyl-carrier protein] reductase: inhA.
Step 12: From the product of step 2: Ultra-long-chain mono-unsaturated acyl-[acyl-carrier protein] + Malonyl-[acyl-carrier protein] <=> Ultra-long-chain mono-unsaturated 3-oxo-fatty acyl-[acyl-carrier protein]. Ultra-long-chain mono-unsaturated acyl-[acyl-carrier protein] + Malonyl-[acyl-carrier protein] <=> Ultra-long-chain mono-unsaturated 3-oxo-fatty acyl-[acyl-carrier protein] + CO2 + Acyl-carrier protein (R13266, EC 2.3.1.293). Catalysed by meromycolic acid 3-oxoacyl-[acyl-carrier protein] synthase I: kasA.
Step 13: Ultra-long-chain mono-unsaturated 3-oxo-fatty acyl-[acyl-carrier protein] <=> Ultra-long-chain mono-unsaturated (3R)-3-hydroxyacyl-[acyl-carrier protein]. Ultra-long-chain mono-unsaturated (3R)-3-hydroxyacyl-[acyl-carrier protein] + NADP+ <=> Ultra-long-chain mono-unsaturated 3-oxo-fatty acyl-[acyl-carrier protein] + NADPH + H+ (R13267, EC 1.1.1.-). Catalysed by meromycolic acid 3-oxoacyl-[acyl-carrier protein] reductase: fabG1.
Step 14: Ultra-long-chain mono-unsaturated (3R)-3-hydroxyacyl-[acyl-carrier protein] <=> Ultra-long-chain mono-unsaturated trans-2-enoyl-[acyl-carrier protein]. Ultra-long-chain mono-unsaturated (3R)-3-hydroxyacyl-[acyl-carrier protein] <=> Ultra-long-chain mono-unsaturated trans-2-enoyl-[acyl-carrier protein] + H2O (R13268, EC 4.2.1.-). Catalysed by meromycolic acid (3R)-3-hydroxyacyl-[acyl-carrier protein] dehydratase HadA: MLPF_2422; meromycolic acid (3R)-3-hydroxyacyl-[acyl-carrier protein] dehydratase HadB: MLPF_2421.
Step 15: Ultra-long-chain mono-unsaturated trans-2-enoyl-[acyl-carrier protein] <=> Ultra-long-chain mono-unsaturated acyl-[acyl-carrier protein]. Ultra-long-chain mono-unsaturated acyl-[acyl-carrier protein] + NAD+ <=> Ultra-long-chain mono-unsaturated trans-2-enoyl-[acyl-carrier protein] + NADH + H+ (R13269, EC 1.3.1.118). Catalysed by meromycolic acid enoyl-[acyl-carrier protein] reductase: inhA.
Step 16: From the product of step 2: Ultra-long-chain di-unsaturated acyl-[acyl-carrier protein] + Malonyl-[acyl-carrier protein] <=> Ultra-long-chain di-unsaturated 3-oxo-fatty acyl-[acyl-carrier protein]. Ultra-long-chain di-unsaturated acyl-[acyl-carrier protein] + Malonyl-[acyl-carrier protein] <=> Ultra-long-chain di-unsaturated 3-oxo-fatty acyl-[acyl-carrier protein] + CO2 + Acyl-carrier protein (R13270, EC 2.3.1.294). Catalysed by meromycolic acid 3-oxoacyl-[acyl-carrier protein] synthase II: kasB (MLPF_0931).
Step 17: Ultra-long-chain di-unsaturated 3-oxo-fatty acyl-[acyl-carrier protein] <=> Ultra-long-chain di-unsaturated (3R)-3-hydroxyacyl-[acyl-carrier protein]. Ultra-long-chain di-unsaturated (3R)-3-hydroxyacyl-[acyl-carrier protein] + NADP+ <=> Ultra-long-chain di-unsaturated 3-oxo-fatty acyl-[acyl-carrier protein] + NADPH + H+ (R13271, EC 1.1.1.-). Catalysed by meromycolic acid 3-oxoacyl-[acyl-carrier protein] reductase: fabG1.
Step 18: Ultra-long-chain di-unsaturated (3R)-3-hydroxyacyl-[acyl-carrier protein] <=> Ultra-long-chain di-unsaturated trans-2-enoyl-[acyl-carrier protein]. Ultra-long-chain di-unsaturated (3R)-3-hydroxyacyl-[acyl-carrier protein] <=> Ultra-long-chain di-unsaturated trans-2-enoyl-[acyl-carrier protein] + H2O (R13272, EC 4.2.1.-). Catalysed by meromycolic acid (3R)-3-hydroxyacyl-[acyl-carrier protein] dehydratase HadB: MLPF_2421; meromycolic acid (3R)-3-hydroxyacyl-[acyl-carrier protein] dehydratase HadC: MLPF_2420; meromycolic acid (3R)-3-hydroxyacyl-[acyl-carrier protein] dehydratase HadD: MLPF_0436.
Step 19: Ultra-long-chain di-unsaturated trans-2-enoyl-[acyl-carrier protein] <=> Ultra-long-chain di-unsaturated acyl-[acyl-carrier protein]. Ultra-long-chain di-unsaturated acyl-[acyl-carrier protein] + NAD+ <=> Ultra-long-chain di-unsaturated trans-2-enoyl-[acyl-carrier protein] + NADH + H+ (R13273, EC 1.3.1.118). Catalysed by meromycolic acid enoyl-[acyl-carrier protein] reductase: inhA.

## Tetrahydrofolate biosynthesis, GTP => THF (module M00126, partly present)
Step 1: GTP <=> Formamidopyrimidine nucleoside triphosphate. GTP + H2O <=> Formamidopyrimidine nucleoside triphosphate (R00428, EC 3.5.4.16). Catalysed by GTP cyclohydrolase IA: folE (MLPF_0302).
Step 2: Formamidopyrimidine nucleoside triphosphate <=> 2,5-Diaminopyrimidine nucleoside triphosphate. Formamidopyrimidine nucleoside triphosphate + H2O <=> 2,5-Diaminopyrimidine nucleoside triphosphate + Formate (R05046, EC 3.5.4.16). Catalysed by GTP cyclohydrolase IA: folE.
Step 3: 2,5-Diaminopyrimidine nucleoside triphosphate <=> 2,5-Diamino-6-(5'-triphosphoryl-3',4'-trihydroxy-2'-oxopentyl)-amino-4-oxopyrimidine (R05048, EC 3.5.4.16). Catalysed by GTP cyclohydrolase IA: folE.
Step 4: 2,5-Diamino-6-(5'-triphosphoryl-3',4'-trihydroxy-2'-oxopentyl)-amino-4-oxopyrimidine <=> 7,8-Dihydroneopterin 3'-triphosphate. 7,8-Dihydroneopterin 3'-triphosphate + H2O <=> 2,5-Diamino-6-(5'-triphosphoryl-3',4'-trihydroxy-2'-oxopentyl)-amino-4-oxopyrimidine (R04639, EC 3.5.4.16). Catalysed by GTP cyclohydrolase IA: folE.
Step 5: 7,8-Dihydroneopterin 3'-triphosphate <=> Dihydroneopterin phosphate. Reaction R04638. No gene is listed for this step.
Step 6: Dihydroneopterin phosphate <=> 7,8-Dihydroneopterin. Reaction R04621. No gene is listed for this step.
Step 7: 7,8-Dihydroneopterin <=> 6-(Hydroxymethyl)-7,8-dihydropterin. 7,8-Dihydroneopterin <=> Glycolaldehyde + 6-(Hydroxymethyl)-7,8-dihydropterin (R03504, EC 4.1.2.25). Catalysed by 7,8-dihydroneopterin aldolase/epimerase/oxygenase: folB (MLPF_0304).
Step 8: 6-(Hydroxymethyl)-7,8-dihydropterin <=> 6-Hydroxymethyl-7,8-dihydropterin diphosphate. ATP + 6-(Hydroxymethyl)-7,8-dihydropterin <=> AMP + 6-Hydroxymethyl-7,8-dihydropterin diphosphate (R03503, EC 2.7.6.3). Catalysed by 2-amino-4-hydroxy-6-hydroxymethyldihydropteridine diphosphokinase: folK (MLPF_0305).
Step 9: From the product of step 7: 6-(Hydroxymethyl)-7,8-dihydropterin <=> Dihydropteroate. 6-(Hydroxymethyl)-7,8-dihydropterin + 4-Aminobenzoate <=> Dihydropteroate + H2O (R03066, EC 2.5.1.15). Catalysed by dihydropteroate synthase: folP (MLPF_0303), folP (MLPF_1465).
Step 10: From the product of step 8: 6-Hydroxymethyl-7,8-dihydropterin diphosphate <=> Dihydropteroate. 6-Hydroxymethyl-7,8-dihydropterin diphosphate + 4-Aminobenzoate <=> Diphosphate + Dihydropteroate (R03067, EC 2.5.1.15). Catalysed by dihydropteroate synthase: folP.
Step 11: Dihydropteroate <=> Dihydrofolate. ATP + Dihydropteroate + L-Glutamate <=> ADP + Orthophosphate + Dihydrofolate (R02237, EC 6.3.2.12, 6.3.2.17). Catalysed by dihydrofolate synthase / folylpolyglutamate synthase: folC (MLPF_2117).
Step 12: Dihydrofolate <=> Tetrahydrofolate. Tetrahydrofolate + NAD+ <=> Dihydrofolate + NADH + H+ (R00936, EC 1.5.1.3). Catalysed by dihydrofolate reductase: folA (MLPF_0852). Alternatively: Tetrahydrofolate + NADP+ <=> Dihydrofolate + NADPH + H+ (R00939, EC 1.5.1.3). Catalysed by dihydrofolate reductase: folA.

## Pentose phosphate pathway (Pentose phosphate cycle) (module M00004, partly present)
Step 1: beta-D-Glucose 6-phosphate <=> D-Glucono-1,5-lactone 6-phosphate. Reaction R02736 or R10907. No gene is listed for this step.
Step 2: D-Glucono-1,5-lactone 6-phosphate <=> 6-Phospho-D-gluconate. D-Glucono-1,5-lactone 6-phosphate + H2O <=> 6-Phospho-D-gluconate (R02035, EC 3.1.1.31). Catalysed by 6-phosphogluconolactonase: pgl (MLPF_0794).
Step 3: 6-Phospho-D-gluconate <=> D-Ribulose 5-phosphate. 6-Phospho-D-gluconate + NADP+ <=> D-Ribulose 5-phosphate + CO2 + NADPH + H+ (R01528, EC 1.1.1.44). Catalysed by 6-phosphogluconate dehydrogenase: gnd (MLPF_3153). Alternatively: 6-Phospho-D-gluconate + NAD+ <=> D-Ribulose 5-phosphate + CO2 + NADH + H+ (R10221, EC 1.1.1.343). Catalysed by 6-phosphogluconate dehydrogenase: gnd.
Step 4: D-Ribulose 5-phosphate <=> D-Xylulose 5-phosphate. Reaction R01529 (rpe), as in step 4 of module M00007.
Step 5: From the product of step 3: D-Ribulose 5-phosphate <=> D-Ribose 5-phosphate. Reaction R01056 (rpiB), as in step 5 of module M00007.
Step 6: D-Ribose 5-phosphate + D-Xylulose 5-phosphate <=> Sedoheptulose 7-phosphate + D-Glyceraldehyde 3-phosphate. Reaction R01641 (tkt), as in step 3 of module M00007.
Step 7: Sedoheptulose 7-phosphate + D-Glyceraldehyde 3-phosphate <=> D-Erythrose 4-phosphate + D-Fructose 6-phosphate. Reaction R08575 (tal), as in step 2 of module M00007.
Step 8: D-Erythrose 4-phosphate + D-Xylulose 5-phosphate <=> D-Fructose 6-phosphate + D-Glyceraldehyde 3-phosphate. Reaction R01067 (tkt), as in step 1 of module M00007.
Step 9: D-Fructose 6-phosphate <=> alpha-D-Glucose 6-phosphate. Reaction R13199 (pgi), as in step 2 of module M00001.
Step 10: alpha-D-Glucose 6-phosphate <=> beta-D-Glucose 6-phosphate (R02739, EC 5.3.1.9). Catalysed by glucose-6-phosphate isomerase: pgi.

## Heme biosynthesis, plants and bacteria, glutamate => heme (module M00121, partly present)
Step 1: L-Glutamate <=> L-Glutamyl-tRNA(Glu). tRNA(Glu) + L-Glutamate + ATP <=> L-Glutamyl-tRNA(Glu) + Diphosphate + AMP (R05578, EC 6.1.1.17). Catalysed by glutamyl-tRNA synthetase: gltS (MLPF_0975).
Step 2: L-Glutamyl-tRNA(Glu) <=> (S)-4-Amino-5-oxopentanoate. Reaction R04109 (hemA), as in step 1 of module M00926.
Step 3: (S)-4-Amino-5-oxopentanoate <=> 5-Aminolevulinate. Reaction R02272 (hemL), as in step 2 of module M00926.
Step 4: 5-Aminolevulinate <=> Porphobilinogen. Reaction R00036 (hemB), as in step 3 of module M00926.
Step 5: Porphobilinogen <=> Hydroxymethylbilane. Reaction R00084 (hemC), as in step 4 of module M00926.
Step 6: Hydroxymethylbilane <=> Uroporphyrinogen III. Reaction R03165 (hemD), as in step 5 of module M00926.
Step 7: Uroporphyrinogen III <=> Coproporphyrinogen III. Reaction R03197 (hemE), as in step 6 of module M00926.
Step 8: Coproporphyrinogen III <=> Protoporphyrinogen IX. Reaction R03220 or R06895. No gene is listed for this step.
Step 9: Protoporphyrinogen IX <=> Protoporphyrin. Protoporphyrinogen IX + 3 Oxygen <=> Protoporphyrin + 3 Hydrogen peroxide (R03222, EC 1.3.3.4). Catalysed by protoporphyrinogen/coproporphyrinogen III oxidase: hemY.
Step 10: Protoporphyrin <=> Heme. Protoporphyrin + Fe2+ <=> Heme + 2 H+ (R00310, EC 4.98.1.1). Catalysed by protoporphyrin/coproporphyrin ferrochelatase: hemH.

## Riboflavin biosynthesis, plants and bacteria, GTP => riboflavin/FMN/FAD (module M00125, partly present)
Step 1: GTP <=> 2,5-Diamino-6-(5-phospho-D-ribosylamino)pyrimidin-4(3H)-one. GTP + 4 H2O <=> Formate + 2,5-Diamino-6-(5-phospho-D-ribosylamino)pyrimidin-4(3H)-one + 2 Orthophosphate (R00425, EC 3.5.4.25). Catalysed by 3,4-dihydroxy 2-butanone 4-phosphate synthase / GTP cyclohydrolase II: ribBA (MLPF_0768).
Step 2: 2,5-Diamino-6-(5-phospho-D-ribosylamino)pyrimidin-4(3H)-one <=> 5-Amino-6-(5'-phosphoribosylamino)uracil. 2,5-Diamino-6-(5-phospho-D-ribosylamino)pyrimidin-4(3H)-one + H2O <=> 5-Amino-6-(5'-phosphoribosylamino)uracil + Ammonia (R03459, EC 3.5.4.26). Catalysed by diaminohydroxyphosphoribosylaminopyrimidine deaminase / 5-amino-6-(5-phosphoribosylamino)uracil reductase: ribD (MLPF_0764).
Step 3: 5-Amino-6-(5'-phosphoribosylamino)uracil <=> 5-Amino-6-(5'-phospho-D-ribitylamino)uracil. 5-Amino-6-(5'-phospho-D-ribitylamino)uracil + NADP+ <=> 5-Amino-6-(5'-phosphoribosylamino)uracil + NADPH + H+ (R03458, EC 1.1.1.193). Catalysed by diaminohydroxyphosphoribosylaminopyrimidine deaminase / 5-amino-6-(5-phosphoribosylamino)uracil reductase: ribD.
Step 4: 5-Amino-6-(5'-phospho-D-ribitylamino)uracil <=> 5-Amino-6-(1-D-ribitylamino)uracil. Reaction R07280. No gene is listed for this step.
Step 5: New starting compound: D-Ribulose 5-phosphate <=> L-3,4-Dihydroxybutan-2-one 4-phosphate. D-Ribulose 5-phosphate <=> L-3,4-Dihydroxybutan-2-one 4-phosphate + Formate (R07281, EC 4.1.99.12). Catalysed by 3,4-dihydroxy 2-butanone 4-phosphate synthase / GTP cyclohydrolase II: ribBA.
Step 6: 5-Amino-6-(1-D-ribitylamino)uracil + L-3,4-Dihydroxybutan-2-one 4-phosphate <=> 6,7-Dimethyl-8-(D-ribityl)lumazine. 5-Amino-6-(1-D-ribitylamino)uracil + L-3,4-Dihydroxybutan-2-one 4-phosphate <=> 6,7-Dimethyl-8-(D-ribityl)lumazine + 2 H2O + Orthophosphate (R04457, EC 2.5.1.78). Catalysed by 6,7-dimethyl-8-ribityllumazine synthase: ribH (MLPF_0769).
Step 7: 6,7-Dimethyl-8-(D-ribityl)lumazine <=> Riboflavin. 2 6,7-Dimethyl-8-(D-ribityl)lumazine <=> Riboflavin + 5-Amino-6-(1-D-ribitylamino)uracil (R00066, EC 2.5.1.9). Catalysed by riboflavin synthase: ribE (MLPF_0767).
Step 8: Riboflavin <=> FMN. ATP + Riboflavin <=> ADP + FMN (R00549, EC 2.7.1.26). Catalysed by riboflavin kinase / FMN adenylyltransferase: ribF (MLPF_1311).
Step 9: FMN <=> FAD. ATP + FMN <=> Diphosphate + FAD (R00161, EC 2.7.7.2). Catalysed by riboflavin kinase / FMN adenylyltransferase: ribF.

## C5 isoprenoid biosynthesis, non-mevalonate pathway (module M00096, partly present)
Step 1: D-Glyceraldehyde 3-phosphate + Pyruvate <=> 1-Deoxy-D-xylulose 5-phosphate. Pyruvate + D-Glyceraldehyde 3-phosphate <=> 1-Deoxy-D-xylulose 5-phosphate + CO2 (R05636, EC 2.2.1.7). Catalysed by 1-deoxy-D-xylulose-5-phosphate synthase: dxs (MLPF_2047).
Step 2: 1-Deoxy-D-xylulose 5-phosphate <=> 2-C-Methyl-D-erythritol 4-phosphate. 2-C-Methyl-D-erythritol 4-phosphate + NADP+ <=> 1-Deoxy-D-xylulose 5-phosphate + NADPH + H+ (R05688, EC 1.1.1.267). Catalysed by 1-deoxy-D-xylulose-5-phosphate reductoisomerase: dxr (MLPF_1748).
Step 3: 2-C-Methyl-D-erythritol 4-phosphate <=> 4-(Cytidine 5'-diphospho)-2-C-methyl-D-erythritol. 2-C-Methyl-D-erythritol 4-phosphate + CTP <=> 4-(Cytidine 5'-diphospho)-2-C-methyl-D-erythritol + Diphosphate (R05633, EC 2.7.7.60). Catalysed by 2-C-methyl-D-erythritol 4-phosphate cytidylyltransferase: ispD (MLPF_0503).
Step 4: 4-(Cytidine 5'-diphospho)-2-C-methyl-D-erythritol <=> 2-Phospho-4-(cytidine 5'-diphospho)-2-C-methyl-D-erythritol. 4-(Cytidine 5'-diphospho)-2-C-methyl-D-erythritol + ATP <=> 2-Phospho-4-(cytidine 5'-diphospho)-2-C-methyl-D-erythritol + ADP (R05634, EC 2.7.1.148). Catalysed by 4-diphosphocytidyl-2-C-methyl-D-erythritol kinase: ispE (MLPF_0325).
Step 5: 2-Phospho-4-(cytidine 5'-diphospho)-2-C-methyl-D-erythritol <=> 2-C-Methyl-D-erythritol 2,4-cyclodiphosphate. 2-Phospho-4-(cytidine 5'-diphospho)-2-C-methyl-D-erythritol <=> 2-C-Methyl-D-erythritol 2,4-cyclodiphosphate + CMP (R05637, EC 4.6.1.12). Catalysed by 2-C-methyl-D-erythritol 2,4-cyclodiphosphate synthase: ispF (MLPF_0504).
Step 6: 2-C-Methyl-D-erythritol 2,4-cyclodiphosphate <=> 1-Hydroxy-2-methyl-2-butenyl 4-diphosphate. 2-C-Methyl-D-erythritol 2,4-cyclodiphosphate + 2 Reduced ferredoxin <=> 1-Hydroxy-2-methyl-2-butenyl 4-diphosphate + H2O + 2 Oxidized ferredoxin (R08689, EC 1.17.7.1). Catalysed by (E)-4-hydroxy-3-methylbut-2-enyl-diphosphate synthase: gcpE (MLPF_1750). Alternatively: 1-Hydroxy-2-methyl-2-butenyl 4-diphosphate + H2O + Oxidized flavodoxin <=> 2-C-Methyl-D-erythritol 2,4-cyclodiphosphate + Reduced flavodoxin (R10859, EC 1.17.7.3). Catalysed by (E)-4-hydroxy-3-methylbut-2-enyl-diphosphate synthase: gcpE.
Step 7: 1-Hydroxy-2-methyl-2-butenyl 4-diphosphate <=> Isopentenyl diphosphate. 1-Hydroxy-2-methyl-2-butenyl 4-diphosphate + 2 Reduced ferredoxin + 2 H+ <=> Isopentenyl diphosphate + 2 Oxidized ferredoxin + H2O (R05884, EC 1.17.7.4). Catalysed by 4-hydroxy-3-methylbut-2-en-1-yl diphosphate reductase: lytB2 (MLPF_2459).
Step 8: Isopentenyl diphosphate <=> Dimethylallyl diphosphate. Reaction R01123. No gene is listed for this step.

## Menaquinone biosynthesis, chorismate (+ polyprenyl-PP) => menaquinol (module M00116, partly present)
Step 1: Chorismate <=> Isochorismate (R01717, EC 5.4.4.2). Catalysed by isochorismate synthase: entC (MLPF_1252).
